Pathway: Porphyrin metabolism - Saccharolobus islandicus Y.N.15.51
KEGG pathway sin00860
Organism: Saccharolobus islandicus Y.N.15.51 (Prokaryotes > Archaea > Thermoproteota > Saccharolobus)
The steps and any description are KEGG's general ones. This genome's genes are matched to them by orthology.
Class: Metabolism > Metabolism of cofactors and vitamins

[Cobalamin biosynthesis, anaerobic, uroporphyrinogen III => sirohydrochlorin => cobyrinate a,c-diamide (module M00924, partly present)]
1. Uroporphyrinogen III => Precorrin 2. 2 S-Adenosyl-L-methionine + Uroporphyrinogen III <=> 2 S-Adenosyl-L-homocysteine + Precorrin 2 (R03194, EC 2.1.1.107). Catalysed by uroporphyrin-III C-methyltransferase: YN1551_0338, YN1551_2833.
2. Precorrin 2 => Sirohydrochlorin. Precorrin 2 + NAD+ <=> Sirohydrochlorin + NADH + H+ (R03947, EC 1.3.1.76). Catalysed by precorrin-2 dehydrogenase: YN1551_0840.
3. Sirohydrochlorin => Cobalt-sirohydrochlorin. Sirohydrochlorin + Cobalt ion <=> Cobalt-sirohydrochlorin + 2 H+ (R05807, EC 4.99.1.3). Catalysed by sirohydrochlorin cobaltochelatase: YN1551_1116.
4. Cobalt-sirohydrochlorin => Cobalt-factor III. Cobalt-sirohydrochlorin + S-Adenosyl-L-methionine <=> Cobalt-factor III + S-Adenosyl-L-homocysteine (R05808, EC 2.1.1.151). Catalysed by precorrin-2/cobalt-factor-2 C20-methyltransferase: YN1551_0109.
5. Cobalt-factor III => Cobalt-precorrin 4. S-Adenosyl-L-methionine + Cobalt-factor III + Reduced acceptor <=> S-Adenosyl-L-homocysteine + Cobalt-precorrin 4 + Acceptor (R11580, EC 2.1.1.272). Catalysed by precorrin-3B C17-methyltransferase / cobalt-factor III methyltransferase: YN1551_0112.
6. Cobalt-precorrin 4 => Cobalt-precorrin 5A. Cobalt-precorrin 4 + S-Adenosyl-L-methionine <=> Cobalt-precorrin 5A + S-Adenosyl-L-homocysteine (R05810, EC 2.1.1.271). Catalysed by precorrin-4/cobalt-precorrin-4 C11-methyltransferase: YN1551_0108.
7. Cobalt-precorrin 5A => Cobalt-precorrin 5B. Cobalt-precorrin 5A + H2O <=> Cobalt-precorrin 5B + Acetaldehyde (R07772, EC 3.7.1.12). Catalysed by cobalt-precorrin 5A hydrolase: YN1551_0107, YN1551_0798.
8. Cobalt-precorrin 5B => Cobalt-precorrin 6. Cobalt-precorrin 5B + S-Adenosyl-L-methionine <=> Cobalt-precorrin 6 + S-Adenosyl-L-homocysteine (R07773, EC 2.1.1.195). Catalysed by cobalt-precorrin-5B (C1)-methyltransferase: YN1551_0111.
9. Cobalt-precorrin 6 => Cobalt-dihydro-precorrin 6. Reaction R05812. No gene is listed for this step.
10. Cobalt-dihydro-precorrin 6 => Cobalt-precorrin 7. Cobalt-dihydro-precorrin 6 + S-Adenosyl-L-methionine <=> Cobalt-precorrin 7 + S-Adenosyl-L-homocysteine + CO2 (R07774, EC 2.1.1.196). Catalysed by cobalt-precorrin-6B (C15)-methyltransferase: YN1551_0110.
11. Cobalt-precorrin 7 => Cobalt-precorrin 8. Cobalt-precorrin 7 + S-Adenosyl-L-methionine <=> Cobalt-precorrin 8 + S-Adenosyl-L-homocysteine (R07775, EC 2.1.1.289). Catalysed by cobalt-precorrin-7 (C5)-methyltransferase: YN1551_0106.
12. Cobalt-precorrin 8 <=> Cobyrinate (R05814, EC 5.4.99.60). Catalysed by precorrin-8X/cobalt-precorrin-8 methylmutase: YN1551_0113.
13. Cobyrinate => Cob(II)yrinate a,c diamide. Cobyrinate + 2 L-Glutamine + 2 ATP + 2 H2O <=> Cob(II)yrinate a,c diamide + 2 L-Glutamate + 2 ADP + 2 Orthophosphate (R05815, EC 6.3.5.11). Catalysed by cobyrinic acid a,c-diamide synthase: YN1551_1111.

[Siroheme biosynthesis, glutamyl-tRNA => siroheme (module M00846, partly present)]
1. L-Glutamyl-tRNA(Glu) => (S)-4-Amino-5-oxopentanoate. L-Glutamyl-tRNA(Glu) + NADPH + H+ <=> (S)-4-Amino-5-oxopentanoate + tRNA(Glu) + NADP+ (R04109, EC 1.2.1.70). Catalysed by glutamyl-tRNA reductase: YN1551_0841.
2. (S)-4-Amino-5-oxopentanoate => 5-Aminolevulinate. 5-Aminolevulinate <=> (S)-4-Amino-5-oxopentanoate (R02272, EC 5.4.3.8). Catalysed by glutamate-1-semialdehyde 2,1-aminomutase: YN1551_0843.
3. 5-Aminolevulinate => Porphobilinogen. 2 5-Aminolevulinate <=> Porphobilinogen + 2 H2O (R00036, EC 4.2.1.24). Catalysed by porphobilinogen synthase: YN1551_0842.
4. Porphobilinogen => Hydroxymethylbilane. 4 Porphobilinogen + H2O <=> Hydroxymethylbilane + 4 Ammonia (R00084, EC 2.5.1.61). Catalysed by hydroxymethylbilane synthase: YN1551_0844.
5. Hydroxymethylbilane => Uroporphyrinogen III. Hydroxymethylbilane <=> Uroporphyrinogen III + H2O (R03165, EC 4.2.1.75). Catalysed by uroporphyrinogen-III synthase: YN1551_0845.
6. Uroporphyrinogen III => Precorrin 2. Reaction R03194 (YN1551_0338, YN1551_2833), as in step 1 of module M00924.
7. Precorrin 2 => Sirohydrochlorin. Reaction R03947 (YN1551_0840), as in step 2 of module M00924.
8. Sirohydrochlorin => Siroheme. Reaction R02864. No gene is listed for this step.

[Cobalamin biosynthesis, cobyrinate a,c-diamide => cobalamin (module M00122, partly present)]
1. Cob(II)yrinate a,c diamide => Adenosyl cobyrinate a,c diamide. 2 ATP + 2 Cob(II)yrinate a,c diamide + [Reduced NADPH---hemoprotein reductase] <=> 2 Triphosphate + 2 Adenosyl cobyrinate a,c diamide + [Oxidized NADPH---hemoprotein reductase] (R12184, EC 2.5.1.17). Catalysed by cob(I)alamin adenosyltransferase: YN1551_1082, YN1551_1289.
2. Adenosyl cobyrinate a,c diamide => Adenosyl cobyrinate hexaamide. Adenosyl cobyrinate a,c diamide + 4 L-Glutamine + 4 ATP + 4 H2O <=> Adenosyl cobyrinate hexaamide + 4 L-Glutamate + 4 Orthophosphate + 4 ADP (R05225, EC 6.3.5.10). Catalysed by adenosylcobyric acid synthase: YN1551_0656.
3. Adenosyl cobyrinate hexaamide => Adenosyl cobinamide. ATP + Adenosyl cobyrinate hexaamide + (R)-1-Aminopropan-2-ol <=> ADP + Orthophosphate + Adenosyl cobinamide (R07302, EC 6.3.1.10). Catalysed by adenosylcobinamide-phosphate synthase: YN1551_0658.
4. Adenosyl cobinamide => Adenosyl cobinamide phosphate. Reaction R05221 or R06558. No gene is listed for this step.
  Alternative to steps 3-4: Adenosyl cobyrinate hexaamide => Adenosyl cobinamide phosphate. Adenosyl cobyrinate hexaamide + D-1-Aminopropan-2-ol O-phosphate + ATP <=> Adenosyl cobinamide phosphate + ADP + Orthophosphate (R06529, EC 6.3.1.10). Catalysed by adenosylcobinamide-phosphate synthase: YN1551_0658.
5. Adenosyl cobinamide phosphate => Adenosine-GDP-cobinamide. Adenosyl cobinamide phosphate + GTP <=> Adenosine-GDP-cobinamide + Diphosphate (R05222, EC 2.7.7.62). Catalysed by adenosylcobinamide-phosphate guanylyltransferase: YN1551_0727.
6. New starting compound: Dimethylbenzimidazole => N1-(5-Phospho-alpha-D-ribosyl)-5,6-dimethylbenzimidazole. Reaction R04148. No gene is listed for this step.
7. N1-(5-Phospho-alpha-D-ribosyl)-5,6-dimethylbenzimidazole => alpha-Ribazole. Reaction R04594. No gene is listed for this step.
8. Adenosine-GDP-cobinamide + alpha-Ribazole => Cobamide coenzyme. Cobamide coenzyme + GMP <=> Adenosine-GDP-cobinamide + alpha-Ribazole (R05223, EC 2.7.8.26). Catalysed by adenosylcobinamide-GDP ribazoletransferase: YN1551_0657.

[Cobalamin biosynthesis, aerobic, uroporphyrinogen III => precorrin 2 => cobyrinate a,c-diamide (module M00925, partly present)]
1. Uroporphyrinogen III => Precorrin 2. Reaction R03194 (YN1551_0338, YN1551_2833), as in step 1 of module M00924.
2. Precorrin 2 => Precorrin 3A. S-Adenosyl-L-methionine + Precorrin 2 <=> S-Adenosyl-L-homocysteine + Precorrin 3A + H+ (R03948, EC 2.1.1.130). Catalysed by precorrin-2/cobalt-factor-2 C20-methyltransferase: YN1551_0109.
3. Precorrin 3A => Precorrin 3B. Reaction R05217. No gene is listed for this step.
4. Precorrin 3B => Precorrin 4. S-Adenosyl-L-methionine + Precorrin 3B <=> S-Adenosyl-L-homocysteine + Precorrin 4 (R05180, EC 2.1.1.131). Catalysed by precorrin-3B C17-methyltransferase / cobalt-factor III methyltransferase: YN1551_0112.
5. Precorrin 4 => Precorrin 5. S-Adenosyl-L-methionine + Precorrin 4 <=> S-Adenosyl-L-homocysteine + Precorrin 5 (R05181, EC 2.1.1.133). Catalysed by precorrin-4/cobalt-precorrin-4 C11-methyltransferase: YN1551_0108.
6. Precorrin 5 => Precorrin 6X. Reaction R05219. No gene is listed for this step.
7. Precorrin 6X => Precorrin 6Y. Reaction R05150. No gene is listed for this step.
8. Precorrin 6Y => Precorrin 8X. Reaction R05149. No gene is listed for this step.
9. Precorrin 8X <=> Hydrogenobyrinate (R05177, EC 5.4.99.61). Catalysed by precorrin-8X/cobalt-precorrin-8 methylmutase: YN1551_0113.
10. Hydrogenobyrinate => Hydrogenobyrinate a,c diamide. Hydrogenobyrinate + 2 L-Glutamine + 2 ATP + 2 H2O <=> Hydrogenobyrinate a,c diamide + 2 Orthophosphate + 2 L-Glutamate + 2 ADP (R05224, EC 6.3.5.9). Catalysed by cobyrinic acid a,c-diamide synthase: YN1551_1111.
11. Hydrogenobyrinate a,c diamide => Cob(II)yrinate a,c diamide. Reaction R05227. No gene is listed for this step.

[Heme biosynthesis, archaea, siroheme => heme (module M00847, partly present)]
1. Siroheme => 12,18-Didecarboxysiroheme. Reaction R12000. No gene is listed for this step.
2. 12,18-Didecarboxysiroheme <=> Fe-coproporphyrin III (R12001). Catalysed by Fe-coproporphyrin III synthase: YN1551_1848.
3. Fe-coproporphyrin III => Heme. Fe-coproporphyrin III + 2 S-Adenosyl-L-methionine <=> Heme + 2 CO2 + 2 5'-Deoxyadenosine + 2 L-Methionine (R12002, EC 1.3.98.6). Catalysed by AdoMet-dependent heme synthase: YN1551_1849.

[Further reactions]
  L-Glutamate => L-Glutamyl-tRNA(Glu). tRNA(Glu) + L-Glutamate + ATP <=> L-Glutamyl-tRNA(Glu) + Diphosphate + AMP (R05578, EC 6.1.1.17). Catalysed by glutamyl-tRNA synthetase: YN1551_0762.
  Cob(I)yrinate a,c diamide => Adenosyl cobyrinate a,c diamide. Cob(I)yrinate a,c diamide + ATP <=> Adenosyl cobyrinate a,c diamide + Triphosphate (R05220, EC 2.5.1.17). Catalysed by cob(I)alamin adenosyltransferase: YN1551_1082, YN1551_1289.
  Bilirubin beta-diglucuronide => D-Urobilinogen. Bilirubin beta-diglucuronide + 2 H2O + 3 Reduced acceptor <=> D-Urobilinogen + 2 D-Glucuronate + 3 Acceptor (R04979, EC 3.2.1.31). Catalysed by beta-glucuronidase: YN1551_0450.
  Heme => Heme O. Heme + H2O + trans,trans-Farnesyl diphosphate <=> Heme O + Diphosphate (R07411, EC 2.5.1.141). Catalysed by heme o synthase: YN1551_1352.
  Adenosyl cobinamide => Adenosyl cobyrinate hexaamide. Adenosyl cobyrinate hexaamide + (R)-1-Aminopropan-2-ol <=> Adenosyl cobinamide + H2O (R05226, EC 3.5.1.90). Catalysed by adenosylcobinamide hydrolase: YN1551_2515.
  Cob(I)alamin => Cobamide coenzyme. ATP + Cob(I)alamin <=> Triphosphate + Cobamide coenzyme (R01492, EC 2.5.1.17). Catalysed by cob(I)alamin adenosyltransferase: YN1551_1082, YN1551_1289.
  Cobinamide => Adenosyl cobinamide. ATP + Cobinamide <=> Triphosphate + Adenosyl cobinamide (R07268, EC 2.5.1.17). Catalysed by cob(I)alamin adenosyltransferase: YN1551_1082, YN1551_1289.
